One subsystem of 39778.224 (emmamglass/PATHGENN), a genome-scale metabolic model of Veillonella dispar: 19 reactions and 19 genes.
The model file names no subsystems; reactions are grouped by the subsystem or pathway that their identifiers have in BiGG, VMH, KEGG or MetaCyc, so a group may be only a fragment of its pathway.
Identifiers like vdn:NCTC11831_00447 are KEGG genes, often of other species, which seem to stand in for this genome's matching genes.

reaction | equation | compartment | EC | gene rule | PMID
R08774 | 2-Polyprenyl-6-methoxy-1,4-benzoquinone + S-Adenosyl-L-methionine ⇌ 2-Polyprenyl-3-methyl-6-methoxy-1,4-benzoquinone + S-Adenosyl-homocysteine + H+ | cytosol | 2.1.1.201 | vdn:NCTC11831_00447 or lgc:A9176_02220 or crs:FQB35_03005 | -
S-Adenosyl-L-Methione:Demethylmenaquinone Methyltransferase | S-Adenosyl-L-methionine + 2dmmq7 ⇌ S-Adenosyl-homocysteine + H+ + mql7 | cytosol | 2.1.1.163 | vdn:NCTC11831_00447 or lgc:A9176_02220 or crs:FQB35_03005 | -
S-adenosyl-L-methione:demethylmenaquinol methyltransferase | Demethylmenaquinol + S-Adenosyl-L-methionine ⇌ S-Adenosyl-homocysteine + H+ + Menaquinol | cytosol | 2.1.1.163 | vdn:NCTC11831_00447 or lgc:A9176_02220 or crs:FQB35_03005 | -
Nadh:Menaquinone Oxidoreductase | mql7 + NADH + H+ ⇌ Menaquinol + NAD | cytosol | 1.6.5.2 | mpd:MCP_2752 | -
rxn03397_c | 2-Octaprenyl-6-methoxy-1,4-benzoquinone + S-Adenosyl-L-methionine → 2-Octaprenyl-3-methyl-6-methoxy-1,4-benzoquinone + S-Adenosyl-homocysteine + H+ | cytosol | 2.1.1.201 | vdn:NCTC11831_00447 or lgc:A9176_02220 or crs:FQB35_03005 | -
Tyrosine Transaminase | L-Tyrosine + 2-Oxoglutarate ⇌ p-hydroxyphenylpyruvate + L-Glutamate | cytosol | 2.6.1.1, 2.6.1.5, 2.6.1.57 | vdn:NCTC11831_00128 or vdn:NCTC11831_00056 or mdv:C5Q96_00430 or vdn:NCTC11831_00788 | -
RXN-2562 | delta-Tocopherol + S-Adenosyl-L-methionine → beta-Tocopherol + S-Adenosyl-homocysteine + H+ | cytosol | 2.1.1.95 | cyt:cce_3547 | -
S-adenosyl-L-methionine:gamma-tocopherol 5-O-methyltransferase | gamma-Tocopherol + S-Adenosyl-L-methionine → Vitamin E + S-Adenosyl-homocysteine + H+ | cytosol | 2.1.1.95 | cyt:cce_3547 | -
R07501 | 2-Methyl-6-phytylquinol + S-Adenosyl-L-methionine → 2,3-Dimethyl-5-phytylquinol + S-Adenosyl-homocysteine + H+ | cytosol | 2.1.1.-, 2.1.1.295 | scar:DWB96_02690 | -
Menf | Chorismate ⇌ Isochorismate | cytosol | 5.4.4.2, 5.4.99.6 | vdn:NCTC11831_00355 | -
Sephchc Synthase | 2-Oxoglutarate + H+ + Isochorismate → 2-Succinyl-5-enolpyruvyl-6-hydroxy-3-cyclohexene-1-carboxylate + CO2 | cytosol | 2.2.1.9 | vdn:NCTC11831_00356 | -
5-Enolpyruvoyl-6-Hydroxy-2-Succinylcyclohex-3-Ene-1-Carboxylate Pyruvate-Lyase [(1R,6R)-6-Hydroxy-2-Succinylcyclohexa-2,4-Diene-1-Carboxylate-Forming] | 2-Succinyl-5-enolpyruvyl-6-hydroxy-3-cyclohexene-1-carboxylate → Pyruvate + SHCHC | cytosol | 4.2.99.20 | vdn:NCTC11831_00357 | -
(1R,6R)-6-hydroxy-2-succinylcyclohexa-2,4-diene-1-carboxylate hydrolyase (2-succinylbenzoate-forming) | SHCHC → Succinylbenzoate + H2O | cytosol | 4.2.1.113 | vdn:NCTC11831_00360 | -
O-Succinylbenzoate:CoA ligase (AMP-forming) | Succinylbenzoate + ATP + CoA → Succinylbenzoyl-CoA + PPi + AMP + H+ | cytosol | 6.2.1.26 | vdn:NCTC11831_00359 | -
Naphthoate Synthase | H+ + Succinylbenzoyl-CoA ⇌ H2O + 1,4-Dihydroxy-2-naphthoyl-CoA | cytosol | 4.1.3.36 | vdn:NCTC11831_00358 | -
1,4-dihydroxy-2-naphthoyl-CoA hydrolase | 1,4-Dihydroxy-2-naphthoyl-CoA + H2O → CoA + H+ + 1-4-Dihydroxy-2-naphthoate | cytosol | 3.1.2.28 | vdn:NCTC11831_00361 | -
rxn04673 | 1-4-Dihydroxy-2-naphthoate + Phytyl diphosphate → Demethylphylloquinone + CO2 + PPi + 2 H+ | cytosol | 2.5.1.- | vdn:NCTC11831_00394 | -
rxn04674 | S-Adenosyl-L-methionine + Demethylphylloquinone → Vitamin K1 + S-Adenosyl-homocysteine + H+ | cytosol | 2.1.1.163 | vdn:NCTC11831_00447 or lgc:A9176_02220 or crs:FQB35_03005 | -
4-Hydroxybenzoyl-CoA hydrolase | 4-Hydroxybenzoyl-CoA + H2O → 4-Hydroxybenzoate + CoA + H+ | cytosol | 3.1.2.23 | pbm:CL52_13830 | -

Genes: vdn:NCTC11831_00360, vdn:NCTC11831_00359, mpd:MCP_2752, vdn:NCTC11831_00394, vdn:NCTC11831_00447, lgc:A9176_02220, crs:FQB35_03005, vdn:NCTC11831_00128, vdn:NCTC11831_00056, mdv:C5Q96_00430, vdn:NCTC11831_00788, cyt:cce_3547, scar:DWB96_02690, vdn:NCTC11831_00361, vdn:NCTC11831_00358, vdn:NCTC11831_00355, vdn:NCTC11831_00356, vdn:NCTC11831_00357, pbm:CL52_13830

Subsystem: Ubiquinone and other terpenoid-quinone biosynthesis